One subsystem of Mycobacterium tuberculosis H37Rv.seed (wupeng1998/PEAR), a genome-scale metabolic model of Mycobacterium tuberculosis: 8 reactions and 7 genes.
The model file names no subsystems; reactions are grouped by the subsystem or pathway that their identifiers have in BiGG, VMH, KEGG or MetaCyc, so a group may be only a fragment of its pathway.

- ATP + Toxopyrimidine => ADP + H+ + 4-Amino-5-phosphomethyl-2-methylpyrimidine in the cytosol. ATP:4-amino-5-hydroxymethyl-2-methylpyrimidine 5-phosphotransferase (EC 2.7.1.49), encoded by NP_214936.1.
- ATP + H+ + 4-Amino-5-phosphomethyl-2-methylpyrimidine => ADP + 4-Amino-2-methyl-5-diphosphomethylpyrimidine in the cytosol. ATP:4-amino-2-methyl-5-phosphomethylpyrimidine phosphotransferase (EC 2.7.4.7), encoded by NP_214936.1.
- 4-Methyl-5--2-phosphoethyl-thiazole + 4-Amino-2-methyl-5-diphosphomethylpyrimidine => PPi + Thiamine phosphate in the cytosol. 2-methyl-4-amino-5-hydroxymethylpyrimidine-diphosphate:4-methyl-5-(2-phosphoethyl)-thiazole 2-methyl-4-aminopyridine-5-methenyltransferase (EC 2.5.1.3), encoded by NP_214928.1.
- ATP + H+ + Thiamine phosphate => ADP + TPP in the cytosol. ATP:thiamin-phosphate phosphotransferase (EC 2.7.4.16), encoded by NP_217493.1.
- 2 H+ + 4-Amino-2-methyl-5-diphosphomethylpyrimidine + 2-(2-Carboxy-4-methylthiazol-5-yl)ethyl phosphate => CO2 + PPi + Thiamine phosphate in the cytosol. thiamine-phosphate diphosphorylase (EC 2.5.1.3), encoded by NP_214928.1.
- S-Adenosyl-L-methionine + AIR <=> Formate + L-Methionine + H+ + CO + 4-Amino-5-phosphomethyl-2-methylpyrimidine + 5'-Deoxyadenosine in the cytosol. thiC (gene name) (EC 4.1.99.17), encoded by NP_214937.1.
- Pyruvate + H+ + Glyceraldehyde3-phosphate => CO2 + 1-deoxy-D-xylulose5-phosphate in the cytosol. 1-Deoxy-D-xylulose-5-phosphate pyruvate-lyase (carboxylating) (EC 2.2.1.7), encoded by NP_217896.1 or YP_177898.1.
- O2 + Glycine => H2O2 + Iminoglycine in the cytosol. glycine oxidase (EC 1.4.3.19), encoded by NP_214929.1.

Genes: NP_214928.1, NP_214936.1, NP_217896.1, YP_177898.1, NP_217493.1, NP_214929.1, NP_214937.1

Subsystem: Thiamine metabolism